Terpenoid backbone biosynthesis in Campylobacter jejuni subsp jejuni P854
Subsystem of AGORA2 Campylobacter jejuni subsp jejuni P854, a genome-scale metabolic model of Campylobacter jejuni subsp jejuni P854, version 2.01. It holds 13 reactions and 11 genes.

- Glyceraldehyde 3-phosphate + proton + Pyruvate → Carbon dioxide + 1-deoxy-D-xylulose 5-phosphate in the cytosol. 1-deoxy-D-xylulose 5-phosphate synthase (EC 4.1.3.37), encoded by IB90_RS04570 or WP_044261097.1. MetaNetX MNXR55306.
- 1-deoxy-D-xylulose 5-phosphate + proton + Nicotinamide adenine dinucleotide phosphate - reduced ⇌ 2-C-methyl-D-erythritol 4-phosphate + Nicotinamide adenine dinucleotide phosphate in the cytosol. 1-deoxy-D-xylulose reductoisomerase, reversible (EC 1.1.1.267), encoded by IB90_RS02690 or WP_002867315.1. MetaNetX MNXR1818.
- 2-C-methyl-D-erythritol 4-phosphate + CTP + proton → 4-(cytidine 5-diphospho)-2-C-methyl-D-erythritol + Diphosphate in the cytosol. 2-C-methyl-D-erythritol 4-phosphate cytidylyltransferase (EC 2.7.7.60), encoded by IB90_RS08220. MetaNetX MNXR69431.
- 4-(cytidine 5-diphospho)-2-C-methyl-D-erythritol + ATP → 2-phospho-4-(cytidine 5-diphospho)-2-C-methyl-D-erythritol + ADP + proton in the cytosol. 4-(cytidine 5-diphospho)-2-C-methyl-D-erythritol kinase (EC 2.7.1.148), encoded by IB90_RS01865. MetaNetX MNXR1102.
- 2-phospho-4-(cytidine 5-diphospho)-2-C-methyl-D-erythritol → 2-C-methyl-D-erythritol 2,4-cyclodiphosphate + CMP in the cytosol. 2-C-methyl-D-erythritol 2,4-cyclodiphosphate synthase (EC 4.6.1.12), encoded by IB90_RS08220. MetaNetX MNXR3474.
- 2-C-methyl-D-erythritol 2,4-cyclodiphosphate + Nicotinamide adenine dinucleotide - reduced → 1-hydroxy-2-methyl-2-(E)-butenyl 4-diphosphate + Water + Nicotinamide adenine dinucleotide in the cytosol. 2C-methyl-D-erythritol 2,4 cyclodiphosphate dehydratase (EC 1.17.7.1), encoded by IB90_RS05105. MetaNetX MNXR55700.
- 1-hydroxy-2-methyl-2-(E)-butenyl 4-diphosphate + proton + Nicotinamide adenine dinucleotide - reduced → Dimethylallyl diphosphate + Water + Nicotinamide adenine dinucleotide in the cytosol. 1-hydroxy-2-methyl-2-(E)-butenyl 4-diphosphate reductase (dmpp) (EC 1.17.1.2), encoded by WP_002857098.1 or IB90_RS03435. MetaNetX MNXR68731.
- 1-hydroxy-2-methyl-2-(E)-butenyl 4-diphosphate + proton + Nicotinamide adenine dinucleotide phosphate - reduced ⇌ Dimethylallyl diphosphate + Water + Nicotinamide adenine dinucleotide phosphate in the cytosol. 4-hydroxy-3-methylbut-2-enyl diphosphate reductase (NADP), reversible (EC 1.17.1.2), encoded by IB90_RS03435 or WP_002857098.1. MetaNetX MNXR71767.
- Dimethylallyl diphosphate + Leachianone G ⇌ Diphosphate + Sophoraflavanone G in the cytosol. dimethylallyl-diphosphate:leachianone-G 2-dimethylallyltransferase, encoded by IB90_RS02820.
- 1-hydroxy-2-methyl-2-(E)-butenyl 4-diphosphate + proton + Nicotinamide adenine dinucleotide - reduced → Water + Isopentenyl diphosphate + Nicotinamide adenine dinucleotide in the cytosol. 1-hydroxy-2-methyl-2-(E)-butenyl 4-diphosphate reductase (ipdp) (EC 1.17.1.2), encoded by WP_002857098.1 or IB90_RS03435. MetaNetX MNXR55660.
- all-trans-Heptaprenyl diphosphate + Isopentenyl diphosphate → all-trans-Octaprenyl diphosphate + Diphosphate in the cytosol. all-trans-Heptaprenyltransferase (EC 2.5.1.90), no gene assigned. MetaNetX MNXR74518.
- 1-hydroxy-2-methyl-2-(E)-butenyl 4-diphosphate + proton + Nicotinamide adenine dinucleotide phosphate - reduced → Water + Isopentenyl diphosphate + Nicotinamide adenine dinucleotide phosphate in the cytosol. isopentenyl-diphosphateNAD(P)+ oxidoreductase (EC 1.17.1.2), encoded by WP_002857098.1 or IB90_RS03435. MetaNetX MNXR57060.
- Water + O2 + Prenyl-L-cysteine → L-cysteine + Hydrogen peroxide + Prenal in the cytosol. S-prenyl-L-cysteine:oxygen oxidoreductase, encoded by WP_044261215.1.

Genes: IB90_RS01865, WP_002857098.1, IB90_RS03435, IB90_RS02690, WP_002867315.1, IB90_RS04570, WP_044261097.1, IB90_RS02820, IB90_RS05105, IB90_RS08220, WP_044261215.1